AGORA2 Staphylococcus aureus subsp aureus 21236: Nucleotide interconversion
Organism: Staphylococcus aureus subsp aureus 21236
67 reactions and 30 genes.

1. 2,3-Cyclic UMP 3-nucleotidohydrolase (23PDE2), EC 3.1.4.16
   2,3-cyclic UMP(1-) + H2O → 3-UMP(2-) + H+  (cytosol)
   Genes: SA21236_RS16680 or SA21236_RS14770

2. 2,3-Cyclic CMP 3-nucleotidohydrolase (23PDE4), EC 3.1.4.16
   2,3-Cyclic CMP + H2O → 3-cmp + H+  (cytosol)
   Genes: SA21236_RS16680 or SA21236_RS14770

3. 2,3-Cyclic AMP 3-nucleotidohydrolase (23PDE7), EC 3.1.4.16
   2,3-Cyclic AMP + H2O → 3-AMP(2-) + H+  (cytosol)
   Genes: SA21236_RS14770 or SA21236_RS16680

4. 2,3-Cyclic GMP 3-nucleotidohydrolase (23PDE9), EC 3.1.4.16
   2,3-Cyclic GMP + H2O → 3-GMP + H+  (cytosol)
   Genes: SA21236_RS16680 or SA21236_RS14770

5. Adenylate Kinase (ADK1), EC 2.7.4.3
   AMP + ATP ⇌ 2 ADP  (cytosol)
   Genes: 904739.3.616_17.peg

6. adenylate kinase (Inorganic triphosphate) (ADK2), EC 2.7.4.3
   AMP + triphosphate(5-) ⇌ ADP + Diphosphate  (cytosol)
   Genes: SA21236_RS07240

7. Adentylate Kinase (GTP) (ADK3), EC 2.7.4.10, 2.7.4.4
   AMP + GTP ⇌ ADP + GDP  (cytosol)
   Genes: 904739.3.616_17.peg

8. Adenylate Cyclase (ADNCYC), EC 4.6.1.1
   ATP → 3,5-cyclic AMP(1-) + Diphosphate  (cytosol)
   Genes: SA21236_RS14675 or SA21236_RS14675

9. ADPribose Diphosphatase (ADPRDP), EC 3.6.1.13
   ADPribose + H2O → AMP + 2 H+ + alpha-D-Ribose 5-phosphate  (cytosol)
   Genes: SA21236_RS05840

10. 3, 5-Bisphosphate Nucleotidase (BPNT), EC 3.1.3.7, 3.1.3.97
   H2O + adenosine 3,5-bismonophosphate(4-) → AMP + phosphate  (cytosol)

11. ATPcytidine 5-Phosphotransferase (CYTDK1), EC 2.7.1.213, 2.7.1.48
   ATP + Cytidine → ADP + CMP + H+  (cytosol)
   Genes: SA21236_RS07590

12. cytidine kinase (GTP) (CYTDK2), EC 2.7.1.213, 2.7.1.48
   Cytidine + GTP → CMP + GDP + H+  (cytosol)
   Genes: SA21236_RS07590

13. Cytidylate Kinase (CMP) (CYTK1), EC 2.7.4.14, 2.7.4.25
   ATP + CMP ⇌ ADP + CDP  (cytosol)
   Genes: SA21236_RS16920

14. adenylate kinase (CTP) (ADK5)
   AMP + CTP ⇌ ADP + CDP  (cytosol)
   Genes: 904739.3.616_17.peg

15. Nucleoside-Diphosphate Kinase (ATP:CDP) (NDPK3), EC 2.7.4.6
   ATP + CDP ⇌ ADP + CTP  (cytosol)
   Genes: SA21236_RS16880

16. ribonucleoside-triphosphate reductase (CTP) (RNTR3), EC 1.17.4.2
   CTP + Reduced thioredoxin → dCTP + H2O + Oxidized thioredoxin  (cytosol)
   Genes: SA21236_RS09435

17. adenylate kinase (dCTP) (ADK8)
   AMP + dCTP ⇌ ADP + dCDP  (cytosol)
   Genes: 904739.3.616_17.peg

18. Cytidylate Kinase (dCMP) (CYTK2), EC 2.7.4.13, 2.7.4.14, 2.7.4.25
   ATP + dCMP ⇌ ADP + dCDP  (cytosol)
   Genes: SA21236_RS16920

19. Nucleoside-Diphosphate Kinase (ATP:dCDP) (NDPK7), EC 2.7.4.6
   ATP + dCDP ⇌ ADP + dCTP  (cytosol)
   Genes: SA21236_RS16880

20. Ribonucleoside-Diphosphate Reductase (CDP) (RNDR3), EC 1.17.4.1
   CDP + Reduced thioredoxin → dCDP + H2O + Oxidized thioredoxin  (cytosol)
   Genes: SA21236_RS10655 and SA21236_RS10665 and SA21236_RS10660

21. Deoxyuridine Kinase (ATP:Deoxyuridine) (DURIK1), EC 2.7.1.145, 2.7.1.21
   ATP + Deoxyuridine → ADP + dUMP + H+  (cytosol)
   Genes: SA21236_RS10040

22. Thymidylate Synthase (TMDS), EC 2.1.1.45
   dUMP + 5,10-Methylenetetrahydrofolate → 7,8-Dihydrofolate + dTMP  (cytosol)
   Genes: 904739.3.2416_20.peg

23. DTMP Kinase (DTMPK), EC 2.7.4.12, 2.7.4.13, 2.7.4.9
   ATP + dTMP → ADP + dTDP  (cytosol)
   Genes: SA21236_RS10165

24. adenylate kinase (dTTP) (ADK10)
   AMP + dTTP ⇌ ADP + dTDP  (cytosol)
   Genes: 904739.3.616_17.peg

25. Nucleoside-Diphosphate Kinase (ATP:dTDP) (NDPK4), EC 2.7.4.6
   ATP + dTDP ⇌ ADP + dTTP  (cytosol)
   Genes: SA21236_RS16880

26. Deoxyuridine Phosphorylase (DURIPP), EC 2.4.2.1, 2.4.2.2, 2.4.2.3, 2.4.2.4
   Deoxyuridine + phosphate ⇌ 2-Deoxy-D-ribose 1-phosphate + uracil  (cytosol)
   Genes: (SA21236_RS06500 or SA21236_RS08575) or SA21236_RS10120

27. Inosine hydrolase (INSH), EC 3.2.2.8
   H2O + Inosine → Hypoxanthine + D-ribose  (cytosol)
   Genes: SA21236_RS05000

28. Nucleoside-Diphosphate Kinase (ATP:GDP) (NDPK1), EC 2.7.4.6
   ATP + GDP ⇌ ADP + GTP  (cytosol)
   Genes: SA21236_RS16880

29. Nucleoside-Diphosphate Kinase (ATP:UDP) (NDPK2), EC 2.7.4.6
   ATP + UDP ⇌ ADP + UTP  (cytosol)
   Genes: 904739.3.2558_16.peg

30. CTP Synthase (NH3) (CTPS1), EC 6.3.4.2
   ATP + Ammonium + UTP → ADP + CTP + 2 H+ + phosphate  (cytosol)
   Genes: SA21236_RS10075

31. UTPcytidine 5-phosphotransferase (CYTDK4), EC 2.7.1.48
   Cytidine + UTP → CMP + H+ + UDP  (cytosol)
   Genes: SA21236_RS07590

32. ribonucleoside-triphosphate reductase (UTP) (RNTR4), EC 1.17.4.2
   Reduced thioredoxin + UTP → dUTP + H2O + Oxidized thioredoxin  (cytosol)
   Genes: SA21236_RS09435

33. adenylate kinase (dUTP) (ADK11)
   AMP + dUTP ⇌ ADP + dUDP  (cytosol)
   Genes: 904739.3.616_17.peg

34. Nucleoside-Diphosphate Kinase (ATP:dUDP) (NDPK6), EC 2.7.4.6
   ATP + dUDP ⇌ ADP + dUTP  (cytosol)
   Genes: SA21236_RS16880

35. Uridine triphosphate:AMP phosphotransferase (UTPATPT), EC 2.7.4.10
   AMP + UTP ⇌ ADP + UDP  (cytosol)
   Genes: 904739.3.616_17.peg

36. 5-Nucleotidase (AMP) (NTD7), EC 3.1.3.5
   AMP + H2O → Adenosine + phosphate  (cytosol)
   Genes: SA21236_RS08840

37. Purine-Nucleoside Phosphorylase (Adenosine) (PUNP1), EC 2.4.2.1
   Adenosine + phosphate ⇌ Adenine + alpha-D-Ribose 1-phosphate  (cytosol)
   Genes: SA21236_RS06500 or SA21236_RS08575

38. Purine-Nucleoside Phosphorylase (Xanthosine) (PUNP7), EC 2.4.2.-, 2.4.2.1
   phosphate + xanthosine ⇌ alpha-D-Ribose 1-phosphate + Xanthine  (cytosol)
   Genes: SA21236_RS06500 or SA21236_RS08575

39. Ribonucleoside-Diphosphate Reductase (ADP) (RNDR1), EC 1.17.4.1
   ADP + Reduced thioredoxin → dADP + H2O + Oxidized thioredoxin  (cytosol)
   Genes: SA21236_RS10665 and SA21236_RS10660 and SA21236_RS10655

40. adenylate kinase (dATP) (ADK7)
   AMP + dATP ⇌ ADP + dADP  (cytosol)
   Genes: 904739.3.616_17.peg

41. guanylate kinase (GMPdATP) (GK2), EC 2.7.4.8
   dATP + GMP ⇌ dADP + GDP  (cytosol)
   Genes: SA21236_RS12040

42. Nucleoside-Diphosphate Kinase (ATP:dADP) (NDPK8), EC 2.7.4.6
   ATP + dADP ⇌ ADP + dATP  (cytosol)
   Genes: SA21236_RS16880

43. ATP:AMP Phosphotransferase Ec:2.7.4.11 (r0345)
   ATP + dAMP(2-) ⇌ ADP + dADP  (cytosol)
   Genes: SA21236_RS07240

44. Ribonucleoside-Diphosphate Reductase (GDP) (RNDR2), EC 1.17.4.1
   GDP + Reduced thioredoxin → dGDP + H2O + Oxidized thioredoxin  (cytosol)
   Genes: SA21236_RS10655 and SA21236_RS10665 and SA21236_RS10660

45. adenylate kinase (dGTP) (ADK9)
   AMP + dGTP ⇌ ADP + dGDP  (cytosol)
   Genes: 904739.3.616_17.peg

46. Deoxyguanylate Kinase (dGMP:ATP) (DGK1), EC 2.7.4.12, 2.7.4.13, 2.7.4.8
   ATP + dGMP ⇌ ADP + dGDP  (cytosol)
   Genes: SA21236_RS12040

47. Nucleoside-Diphosphate Kinase (ATP:dGDP) (NDPK5), EC 2.7.4.6
   ATP + dGDP ⇌ ADP + dGTP  (cytosol)
   Genes: SA21236_RS16880

48. Ribonucleoside-Diphosphate Reductase (UDP) (RNDR4), EC 1.17.4.1
   Reduced thioredoxin + UDP → dUDP + H2O + Oxidized thioredoxin  (cytosol)
   Genes: SA21236_RS10660 and SA21236_RS10665 and SA21236_RS10655

49. ribonucleoside-triphosphate reductase (ATP) (RNTR1), EC 1.17.4.2
   ATP + Reduced thioredoxin → dATP + H2O + Oxidized thioredoxin  (cytosol)
   Genes: SA21236_RS09435

50. ribonucleoside-triphosphate reductase (GTP) (RNTR2), EC 1.17.4.2
   GTP + Reduced thioredoxin → dGTP + H2O + Oxidized thioredoxin  (cytosol)
   Genes: SA21236_RS09435

51. Thymidine Kinase (ATP:Thymidine) (TMDK1), EC 2.7.1.145, 2.7.1.21
   ATP + Thymidine → ADP + dTMP + H+  (cytosol)
   Genes: SA21236_RS10040

52. uridylate kinase (UMP) (URIDK1), EC 2.7.4.22
   ATP + UMP → ADP + UDP  (cytosol)

53. Adenylosuccinate Synthase (ADSS), EC 6.3.4.4
   L-aspartate + GTP + IMP → N6-(1,2-Dicarboxyethyl)-AMP + GDP + 2 H+ + phosphate  (cytosol)
   Genes: 904739.3.951.peg

54. ITPcytidine 5-phosphotransferase (CYTDK3), EC 2.7.4.14
   Cytidine + ITP(3-) → CMP + H+ + IDP(3-)  (cytosol)
   Genes: SA21236_RS16920

55. Nucleoside-Diphosphate Kinase (ATP:IDP) (NDPK9), EC 2.7.4.6
   ATP + IDP(3-) ⇌ ADP + ITP(3-)  (cytosol)
   Genes: SA21236_RS16880

56. Deoxyadenosine Kinase (DADNK), EC 2.7.1.145, 2.7.1.74, 2.7.1.76
   ATP + 2-deoxyadenosine → ADP + dAMP(2-) + H+  (cytosol)
   Genes: (SA21236_RS13890 or SA21236_RS13895) and (SA21236_RS13890 or SA21236_RS13895)

57. 5-Nucleotidase (dAMP) (NTD6), EC 3.1.3.5, 3.1.3.89
   dAMP(2-) + H2O → 2-deoxyadenosine + phosphate  (cytosol)
   Genes: SA21236_RS08840

58. Guanylate Kinase (GMP:ATP) (GK1), EC 2.7.4.8
   ATP + GMP ⇌ ADP + GDP  (cytosol)
   Genes: SA21236_RS12040

59. GMP Reductase (GMPR), EC 1.7.1.7
   GMP + 2 H+ + NADPH → IMP + NADP+ + Ammonium  (cytosol)
   Genes: 904739.3.1698.peg

60. IMP Dehydrogenase (IMPD), EC 1.1.1.205
   H2O + IMP + NAD+ → H+ + NADH + Xanthosine 5-phosphate  (cytosol)
   Genes: 904739.3.315_21.peg

61. GMP Synthase (GMPS2), EC 6.3.5.2
   ATP + L-glutamine + H2O + Xanthosine 5-phosphate → AMP + L-glutamate + GMP + 2 H+ + Diphosphate  (cytosol)
   Genes: 904739.3.314_17.peg

62. 5-Nucleotidase (GMP) (NTD9), EC 3.1.3.5
   GMP + H2O → Guanosine + phosphate  (cytosol)
   Genes: SA21236_RS08840

63. Guanosine ribohydrolase (GNNUC), EC 3.2.2.1
   Guanosine + H2O → Guanine + D-ribose  (cytosol)
   Genes: SA21236_RS05000

64. 5-Nucleotidase (XMP) (NTD10), EC 3.1.3.5
   H2O + Xanthosine 5-phosphate → phosphate + xanthosine  (cytosol)
   Genes: SA21236_RS08840

65. Xanthosine hydrolase (XTSNH), EC 3.2.2.8
   H2O + xanthosine → D-ribose + Xanthine  (cytosol)
   Genes: SA21236_RS05000

66. 5-Nucleotidase (dGMP) (NTD8), EC 3.1.3.5, 3.1.3.89
   dGMP + H2O → Deoxyguanosine + phosphate  (cytosol)
   Genes: SA21236_RS08840

67. ATP:Deoxyguanosine 5-Phosphotransferase (r0456), EC 2.7.1.113
   ATP + Deoxyguanosine → ADP + dGMP + H+  (cytosol)
   Genes: (SA21236_RS13890 or SA21236_RS13895) and (SA21236_RS13890 or SA21236_RS13895)

Genes: SA21236_RS16680, SA21236_RS14770, 904739.3.616_17.peg, SA21236_RS07240, SA21236_RS14675, SA21236_RS05840, 904739.3.951.peg, SA21236_RS10075, SA21236_RS07590, SA21236_RS16920, SA21236_RS13890, SA21236_RS13895, SA21236_RS12040, SA21236_RS10165, SA21236_RS10040, SA21236_RS06500, SA21236_RS08575, SA21236_RS10120, 904739.3.1698.peg, 904739.3.314_17.peg, SA21236_RS05000, 904739.3.315_21.peg, SA21236_RS16880, 904739.3.2558_16.peg, SA21236_RS08840, SA21236_RS10665, SA21236_RS10660, SA21236_RS10655, SA21236_RS09435, 904739.3.2416_20.peg